One subsystem of SRR9275128.asm1 (Gibbons-Lab/2021_microbiome_course_data), a genome-scale metabolic model of an organism or community that the file does not name: 138 reactions and 96 genes.
The model file names no subsystems; reactions are grouped by the subsystem or pathway that their identifiers have in BiGG, VMH, KEGG or MetaCyc, so a group may be only a fragment of its pathway.

1. 2 Phosphoglycolate transport inout via proton symport
   2-Phosphoglycolate [extracellular space] + H+ [extracellular space] <-> 2-Phosphoglycolate [cytosol] + H+ [cytosol]
   MetaNetX MNXR94822

2. 3  AMP transport inout via proton symport
   3 AMP [extracellular space] + H+ [extracellular space] -> 3 AMP [cytosol] + H+ [cytosol]
   MetaNetX MNXR94856

3. 3  CMP transport in via proton symport
   3 CMP [extracellular space] + H+ [extracellular space] -> 3 CMP [cytosol] + H+ [cytosol]
   MetaNetX MNXR94860

4. 3 methylbutanoic acid transport H symport
   3 methylbutanoic acid [cytosol] + H+ [cytosol] <-> 3 methylbutanoic acid [extracellular space] + H+ [extracellular space]

5. 3  UMP transport in via proton symport
   3 UMP [extracellular space] + H+ [extracellular space] -> 3 UMP [cytosol] + H+ [cytosol]
   MetaNetX MNXR94982

6. Trans-4-Hydroxy-L-proline transport (transport mechanism unknown - evidence from biolog data)
   Trans 4 Hydroxy L proline [extracellular space] <-> Trans 4 Hydroxy L proline [cytosol]

7. 5 Methylthio D ribose transport inout via proton symport
   5-Methylthio-D-ribose [extracellular space] + H+ [extracellular space] -> 5-Methylthio-D-ribose [cytosol] + H+ [cytosol]
   MetaNetX MNXR95090

8. L-alanine transport via ABC system
   L-Alanine [extracellular space] + ATP [cytosol] + H2O [cytosol] -> ADP [cytosol] + L-Alanine [cytosol] + H+ [cytosol] + Phosphate [cytosol]
   Genes: k141_104_56 or k141_146_62 or k141_55_38 or k141_67_14
   MetaNetX MNXR95703

9. L-arabinose transport via proton symport
   L-Arabinose [extracellular space] + H+ [extracellular space] -> L-Arabinose [cytosol] + H+ [cytosol]
   Genes: k141_144_60
   MetaNetX MNXR95936

10. L asparagine reversible transport via proton symport
   L-Asparagine [extracellular space] + H+ [extracellular space] -> L-Asparagine [cytosol] + H+ [cytosol]
   Genes: k141_71_14
   MetaNetX MNXR96066

11. Arsenite transport via diffusion (extracellular to cytoplasm)
   Arsenite [cytosol] <-> Arsenite [extracellular space]

12. L-aspartate transport via ABC system, EC 3.6.3.21
   L-Aspartate [extracellular space] + ATP [cytosol] + H2O [cytosol] -> ADP [cytosol] + L-Aspartate [cytosol] + H+ [cytosol] + Phosphate [cytosol]
   Genes: k141_104_54 or k141_146_62 or k141_55_38 or k141_67_14 or k141_95_98
   Rhea 29039, 29040; MetaNetX MNXR96103

13. L aspartate reversible transport via proton symport
   L-Aspartate [extracellular space] + H+ [extracellular space] -> L-Aspartate [cytosol] + H+ [cytosol]
   Genes: k141_71_14
   MetaNetX MNXR96106

14. Biotin ABC transporter
   ATP [cytosol] + Biotin [extracellular space] + H2O [cytosol] -> ADP [cytosol] + Biotin [cytosol] + H+ [cytosol] + Phosphate [cytosol]
   Genes: k141_26_1

15. Calcium efflux  via ABC system, EC 3.6.3.8
   ATP [cytosol] + Calcium [cytosol] + H2O [cytosol] -> ADP [cytosol] + Calcium [extracellular space] + H+ [cytosol] + Phosphate [cytosol]
   Genes: k141_95_142
   Rhea 18105, 18106; MetaNetX MNXR96435

16. Cytochrome c peroxidase
   2 Ferrocytochrome c C42H53FeN8O6S2 [cytosol] + Hydrogen peroxide [periplasm] -> 2 Ferricytochrome c C42H52FeN8O6S2 [cytosol] + 2 H2O [periplasm]
   Genes: k141_28_26

17. Cadmium transport out via ABC system, EC 3.6.3.3, 3.6.3.46
   ATP [cytosol] + Cadmium [cytosol] + H2O [cytosol] -> ADP [cytosol] + Cadmium [extracellular space] + H+ [cytosol] + Phosphate [cytosol]
   Genes: k141_95_112
   Rhea 12132, 12133; MetaNetX MNXR96495

18. Choline transport via ABC system
   ATP [cytosol] + Choline [extracellular space] + H2O [cytosol] -> ADP [cytosol] + Choline [cytosol] + H+ [cytosol] + Phosphate [cytosol]
   Genes: k141_88_6 or (k141_10_165 and k141_88_6)
   Rhea 38715, 38716; MetaNetX MNXR96691

19. Choline sulfate transport in via ABC system
   ATP [cytosol] + Choline sulfate [extracellular space] + H2O [cytosol] -> ADP [cytosol] + Choline sulfate [cytosol] + H+ [cytosol] + Phosphate [cytosol]
   Genes: k141_88_6
   MetaNetX MNXR96706

20. MNXR1163
   ATP [cytosol] + Chsterol c [extracellular space] + H2O [cytosol] -> ADP [cytosol] + Chsterol c [cytosol] + H+ [cytosol] + Phosphate [cytosol]
   Genes: k141_104_55

21. COAt
   CoA [extracellular space] <-> CoA [cytosol]
   MetaNetX MNXR96815

22. L-carnitine transport via ABC system
   ATP [cytosol] + L-Carnitine [extracellular space] + H2O [cytosol] -> ADP [cytosol] + L-Carnitine [cytosol] + H+ [cytosol] + Phosphate [cytosol]
   Genes: k141_88_6
   Rhea 38719, 38720; MetaNetX MNXR96905

23. Chromate transport out via proton antiport
   Chromate [cytosol] + H+ [extracellular space] -> Chromate [extracellular space] + H+ [cytosol]
   Genes: k141_42_22
   MetaNetX MNXR96913

24. L-cysteine transport via ABC system, EC 3.6.3.21
   ATP [cytosol] + L-Cysteine [extracellular space] + H2O [cytosol] -> ADP [cytosol] + L-Cysteine [cytosol] + H+ [cytosol] + Phosphate [cytosol]
   Genes: k141_146_62 or k141_55_38 or k141_67_14
   Rhea 29783, 29784; MetaNetX MNXR97025

25. Major Facilitator(MFS) TCDB:2.A.1.14.6
   Chloride [extracellular space] <-> Chloride [cytosol]
   Genes: k141_124_40
   Rhea 29823, 29824; MetaNetX MNXR96797

26. D-alanine transport via proton symport
   D-Alanine [extracellular space] + H+ [extracellular space] -> D-Alanine [cytosol] + H+ [cytosol]
   Genes: k141_14_30
   Rhea 28903, 28904; MetaNetX MNXR97135

27. Dodecanoate transport via proton symport
   Dodecanoate (n-C12:0) [periplasm] + H+ [periplasm] -> Dodecanoate (n-C12:0) [cytosol] + H+ [cytosol]
   MetaNetX MNXR97210

28. 5-Deoxy-D-ribose transport by diffusion
   5'-deoxyribose [cytosol] -> 5'-deoxyribose [extracellular space]

29. D-serine transport via proton symport
   H+ [extracellular space] + D-Serine [extracellular space] -> H+ [cytosol] + D-Serine [cytosol]
   Genes: k141_14_30
   MetaNetX MNXR97798

30. 1-deoxy-d-xyluose transport
   1-deoxy-D-xylulose [extracellular space] <-> 1-deoxy-D-xylulose [periplasm]
   Rhea 28446, 28447; MetaNetX MNXR97833

31. Iron (II) transport via ABC system
   ATP [cytosol] + Fe2+ [extracellular space] + H2O [cytosol] -> ADP [cytosol] + Fe2+ [cytosol] + H+ [cytosol] + Phosphate [cytosol]
   Genes: k141_131_38 or k141_28_15 or k141_82_9 or (k141_131_38 and k141_143_101)
   MetaNetX MNXR99504

32. Iron (III) transport via ABC system, EC 3.6.3.30
   ATP [cytosol] + Iron (Fe3+) [extracellular space] + H2O [cytosol] -> ADP [cytosol] + Iron (Fe3+) [cytosol] + H+ [cytosol] + Phosphate [cytosol]
   Genes: k141_106_82 or k141_131_38 or k141_131_39 or k141_143_100 or k141_26_16 or (k141_106_82 and k141_131_39) or (k141_131_38 and k141_131_39) or (k141_131_39 and k141_95_84)
   Rhea 12332, 12333; MetaNetX MNXR99525

33. Iron  III  dicitrate transport via ABC system
   ATP [cytosol] + 2 Citrate [extracellular space] + Iron (Fe3+) [extracellular space] + H2O [cytosol] -> ADP [cytosol] + 2 Citrate [cytosol] + Iron (Fe3+) [cytosol] + H+ [cytosol] + Phosphate [cytosol]
   Genes: k141_10_108 or k141_26_81 or (k141_106_82 and k141_131_39) or (k141_106_82 and k141_143_101) or (k141_131_38 and k141_131_39) or (k141_131_38 and k141_143_101)
   MetaNetX MNXR99538

34. D-fructose transport in via proton symport (periplasm)
   D-Fructose [periplasm] + H+ [periplasm] -> D-Fructose [cytosol] + H+ [cytosol]
   Genes: k141_64_168
   MetaNetX MNXR99664

35. D-galactonate transport via proton symport, reversible
   D-Galactonate [extracellular space] + H+ [extracellular space] -> D-Galactonate [cytosol] + H+ [cytosol]
   Genes: k141_39_85
   Rhea 29835, 29836; MetaNetX MNXR99960

36. Galactarate transport in via proton symport
   D Galactarate [extracellular space] + H+ [extracellular space] -> D Galactarate [cytosol] + H+ [cytosol]
   MetaNetX MNXR99962

37. Galactitol transport via PEP:Pyr PTS
   Galactitol [extracellular space] + Phosphoenolpyruvate [cytosol] -> Galactitol 1-phosphate [cytosol] + Pyruvate [cytosol]
   Genes: k141_143_55
   MetaNetX MNXR100018

38. D-galacturonate transport via proton symport, reversible
   D-Galacturonate [extracellular space] + H+ [extracellular space] -> D-Galacturonate [cytosol] + H+ [cytosol]
   Genes: k141_143_52
   MetaNetX MNXR100020

39. D galactose transport in via proton symport
   D-Galactose [extracellular space] + H+ [extracellular space] -> D-Galactose [cytosol] + H+ [cytosol]
   Genes: k141_144_60 or k141_146_84 or k141_146_94
   Rhea 29019, 29020; MetaNetX MNXR100026

40. D gluconate transport via proton symport
   D Gluconate [extracellular space] + H+ [extracellular space] -> D Gluconate [cytosol] + H+ [cytosol]
   Rhea 28831, 28832; MetaNetX MNXR100209

41. D-glucuronate transport via proton symport, reversible
   D-Glucuronate [extracellular space] + H+ [extracellular space] -> D-Glucuronate [cytosol] + H+ [cytosol]
   Genes: k141_143_52
   Rhea 28955, 28956; MetaNetX MNXR100234

42. L-glutamine transport via ABC system, EC 3.6.3.21
   ATP [cytosol] + L-Glutamine [extracellular space] + H2O [cytosol] -> ADP [cytosol] + L-Glutamine [cytosol] + H+ [cytosol] + Phosphate [cytosol]
   Genes: k141_10_58 or k141_146_62 or k141_55_38 or k141_67_14 or k141_95_98
   Rhea 29895, 29896; MetaNetX MNXR100258

43. Glucan transport via ATP transporter
   ATP [cytosol] + Beta-1,3/1,4-glucan (Barley, n=6, Glc beta1->3,4 Glc) [extracellular space] + H2O [cytosol] -> ADP [cytosol] + Beta-1,3/1,4-glucan (Barley, n=6, Glc beta1->3,4 Glc) [cytosol] + H+ [cytosol] + Phosphate [cytosol]
   MetaNetX MNXR100279

44. Glucan transport via ATP transporter
   ATP [cytosol] + Beta-1,3/1,4-glucan (Barley, n=4, Glc beta1->3,4 Glc) [extracellular space] + H2O [cytosol] -> ADP [cytosol] + Beta-1,3/1,4-glucan (Barley, n=4, Glc beta1->3,4 Glc) [cytosol] + H+ [cytosol] + Phosphate [cytosol]
   MetaNetX MNXR100280

45. L-glutamate transport via ABC system, EC 3.6.3.21
   ATP [cytosol] + L-Glutamate [extracellular space] + H2O [cytosol] -> ADP [cytosol] + L-Glutamate [cytosol] + H+ [cytosol] + Phosphate [cytosol]
   Genes: k141_104_54 or k141_146_62 or k141_55_20 or k141_55_38 or k141_67_14 or k141_95_98
   Rhea 29035, 29036; MetaNetX MNXR100299

46. Na+/glutamate symport
   L-Glutamate [extracellular space] + Sodium [extracellular space] -> L-Glutamate [cytosol] + Sodium [cytosol]
   Genes: k141_149_15
   Rhea 29031, 29032; MetaNetX MNXR100285

47. Glycine betaine transport via ABC system
   ATP [cytosol] + Glycine betaine [extracellular space] + H2O [cytosol] -> ADP [cytosol] + Glycine betaine [cytosol] + H+ [cytosol] + Phosphate [cytosol]
   Genes: k141_88_6 or (k141_10_165 and k141_88_6) or (k141_88_6 and k141_88_7) or (k141_88_6 and k141_88_7 and k141_88_8)
   Rhea 32783, 32784; MetaNetX MNXR100314

48. Glycerol-3-phosphate : phosphate antiporter
   Glycerol 3-phosphate [extracellular space] + Phosphate [cytosol] -> Glycerol 3-phosphate [cytosol] + Phosphate [extracellular space]
   Genes: k141_39_85
   Rhea 29015, 29016; MetaNetX MNXR100321

49. Glycine transport via ABC system
   ATP [cytosol] + Glycine [periplasm] + H2O [cytosol] -> ADP [cytosol] + Glycine [cytosol] + H+ [cytosol] + Phosphate [cytosol]
   Genes: k141_121_36 or k141_95_98
   MetaNetX MNXR100367

50. Glutathione transport
   ATP [cytosol] + Reduced glutathione [extracellular space] + H2O [cytosol] -> ADP [cytosol] + Reduced glutathione [cytosol] + H+ [cytosol] + Phosphate [cytosol]
   Genes: k141_146_62 or k141_95_98

51. H2s transport (diffusion)
   Hydrogen sulfide [cytosol] <-> Hydrogen sulfide [extracellular space]
   Genes: none (spontaneous)
   MetaNetX MNXR100494

52. Bicarbonate transport via ABC
   ATP [cytosol] + H2O [cytosol] + Bicarbonate [extracellular space] -> ADP [cytosol] + H+ [cytosol] + Bicarbonate [cytosol] + Phosphate [cytosol]
   Genes: k141_10_44
   MetaNetX MNXR96227

53. Heme transport via ABC system, EC 3.6.3.41
   ATP [cytosol] + H2O [cytosol] + Protoheme [extracellular space] -> ADP [cytosol] + H+ [cytosol] + Protoheme [cytosol] + Phosphate [cytosol]
   Genes: k141_143_101
   Rhea 19261, 19262; MetaNetX MNXR100597

54. THIA Transport
   3-[(3aS,4S,5R,7aS)-5-hydroxy-7a-methyl-1-oxo-octahydro-1H-indene-4-carboxylate [extracellular space] <-> 3-[(3aS,4S,5R,7aS)-5-hydroxy-7a-methyl-1-oxo-octahydro-1H-indene-4-carboxylate [cytosol]

55. L-histidine transport via ABC system, EC 3.6.3.21
   ATP [cytosol] + H2O [cytosol] + L-Histidine [extracellular space] -> ADP [cytosol] + H+ [cytosol] + L-Histidine [cytosol] + Phosphate [cytosol]
   Genes: k141_104_54 or k141_146_62 or k141_55_38 or k141_67_14
   Rhea 29891, 29892; MetaNetX MNXR100644

56. Hydroxymethl pyrimidine phosphate ABC transport
   4-Amino-5-hydroxymethyl-2-methylpyrimidine [extracellular space] + ATP [cytosol] + H2O [cytosol] -> 4-Amino-5-hydroxymethyl-2-methylpyrimidine [cytosol] + ADP [cytosol] + H+ [cytosol] + Phosphate [cytosol]
   Genes: k141_122_7

57. Na+/succinate symporter
   Sodium [extracellular space] + Succinate [extracellular space] -> Sodium [cytosol] + Succinate [cytosol]
   Genes: k141_26_116

58. Ydroxyphenylacetate transport in via proton symporter
   4-Hydroxyphenylacetate [extracellular space] + H+ [extracellular space] -> 4-Hydroxyphenylacetate [cytosol] + H+ [cytosol]
   MetaNetX MNXR95020

59. L-isoleucine transport via ABC system
   ATP [cytosol] + H2O [cytosol] + L-Isoleucine [extracellular space] -> ADP [cytosol] + H+ [cytosol] + L-Isoleucine [cytosol] + Phosphate [cytosol]
   Genes: k141_104_56 or k141_146_62 or k141_55_38 or k141_67_14
   Rhea 29819, 29820; MetaNetX MNXR100821

60. Inositol transport in via ABC transport
   ATP [cytosol] + H2O [cytosol] + Myo-Inositol [extracellular space] -> ADP [cytosol] + H+ [cytosol] + Myo-Inositol [cytosol] + Phosphate [cytosol]
   Genes: k141_55_88
   MetaNetX MNXR100846

61. Inositol transport in via proton symport
   H+ [extracellular space] + Myo-Inositol [extracellular space] -> H+ [cytosol] + Myo-Inositol [cytosol]
   Genes: k141_144_60 or k141_146_94 or k141_33_1
   MetaNetX MNXR100841

62. Cysteate transport via ABC system
   L-Cysteate [extracellular space] + ATP [cytosol] + H2O [cytosol] -> L-Cysteate [cytosol] + ADP [cytosol] + H+ [cytosol] + Phosphate [cytosol]
   Genes: k141_65_200
   MetaNetX MNXR101033

63. L-leucine transport via ABC system
   ATP [cytosol] + H2O [cytosol] + L-Leucine [extracellular space] -> ADP [cytosol] + H+ [cytosol] + L-Leucine [cytosol] + Phosphate [cytosol]
   Genes: k141_104_56 or k141_146_62 or k141_55_38 or k141_67_14
   Rhea 29807, 29808; MetaNetX MNXR101054

64. Lipoate transport via proton symport
   H+ [extracellular space] + Lipoate [extracellular space] -> H+ [cytosol] + Lipoate [cytosol]
   Genes: k141_19_8

65. Laminoribiose transport via ABC-transporter
   ATP [cytosol] + H2O [cytosol] + Laminaribiose [extracellular space] -> ADP [cytosol] + H+ [cytosol] + Laminaribiose [cytosol] + Phosphate [cytosol]
   MetaNetX MNXR101099

66. D-Malate transport (transport mechanism unknown - evidence from biolog data)
   D-Malate [extracellular space] <-> D-Malate [cytosol]

67. L malate reversible transport via proton symport
   H+ [extracellular space] + L-Malate [extracellular space] -> H+ [cytosol] + L-Malate [cytosol]
   Genes: k141_71_14
   MetaNetX MNXR101372

68. Namalate symporter
   L-Malate [extracellular space] + Sodium [extracellular space] -> L-Malate [cytosol] + Sodium [cytosol]
   Genes: k141_26_116
   MetaNetX MNXR101368

69. Mannotetraose transport via ABC transporter
   ATP [cytosol] + H2O [cytosol] + Mannotetraose [extracellular space] -> ADP [cytosol] + H+ [cytosol] + Mannotetraose [cytosol] + Phosphate [cytosol]
   MetaNetX MNXR101399

70. L methionine R oxide transport via ABC system
   ATP [cytosol] + H2O [cytosol] + L methionine R oxide [extracellular space] -> ADP [cytosol] + H+ [cytosol] + L methionine R oxide [cytosol] + Phosphate [cytosol]
   Genes: k141_146_299 or k141_88_6
   MetaNetX MNXR101487

71. L methionine S oxide transport via ABC system
   ATP [cytosol] + H2O [cytosol] + L Methionine S oxide [extracellular space] -> ADP [cytosol] + H+ [cytosol] + L Methionine S oxide [cytosol] + Phosphate [cytosol]
   Genes: k141_146_299 or k141_88_6
   MetaNetX MNXR101482

72. L-methionine transport via ABC system
   ATP [cytosol] + H2O [cytosol] + L-Methionine [extracellular space] -> ADP [cytosol] + H+ [cytosol] + L-Methionine [cytosol] + Phosphate [cytosol]
   Genes: k141_103_8 or k141_10_165 or k141_146_299 or k141_146_62 or k141_55_38 or k141_67_14 or k141_88_6
   Rhea 29779, 29780; MetaNetX MNXR101489

73. Na+/fumarate symporter
   Fumarate [extracellular space] + Sodium [extracellular space] -> Fumarate [cytosol] + Sodium [cytosol]
   Genes: k141_26_116

74. Methanesulfonate transport via ABC system
   ATP [cytosol] + H2O [cytosol] + Methanesulfonate [extracellular space] -> ADP [cytosol] + H+ [cytosol] + Methanesulfonate [cytosol] + Phosphate [cytosol]
   Genes: k141_65_200
   MetaNetX MNXR101741

75. NADH: quinone oxidoreductas, NQR-type
   4 H+ [cytosol] + Sodium [cytosol] + NADH [cytosol] + Ubiquinone-8 [cytosol] -> 3 H+ [periplasm] + Sodium [periplasm] + NAD+ [cytosol] + Ubiquinol-8 [cytosol]
   Genes: k141_65_165 and k141_65_166 and k141_65_168 and k141_65_170
   MetaNetX MNXR101878

76. Potassium/sodium symport system (periplasm)
   Potassium [periplasm] + Sodium [periplasm] -> Potassium [cytosol] + Sodium [cytosol]
   Genes: k141_37_109

77. Potassium transport via uniport (facilitated diffusion)
   Potassium [extracellular space] <-> Potassium [cytosol]
   Genes: k141_14_40
   Rhea 29463, 29464; MetaNetX MNXR100950

78. NAKtr
   Potassium [cytosol] + Sodium [extracellular space] -> Potassium [extracellular space] + Sodium [cytosol]
   Genes: k141_37_32
   MetaNetX MNXR101907

79. Potassium ABC transporter, EC 3.6.3.10, 3.6.3.12
   ATP [cytosol] + H2O [cytosol] + Potassium [extracellular space] -> ADP [cytosol] + H+ [cytosol] + Potassium [cytosol] + Phosphate [cytosol]
   Genes: k141_13_1 or k141_13_2 or k141_33_21 or (k141_13_1 and k141_13_2) or (k141_13_1 and k141_13_2 and k141_13_3)
   Rhea 16777, 16778; MetaNetX MNXR100657

80. Sodium proton antiporter (H:NA is 2)
   2 H+ [extracellular space] + Sodium [cytosol] -> 2 H+ [cytosol] + Sodium [extracellular space]
   Genes: k141_143_6 or k141_36_24 or (k141_36_24 and k141_39_134)
   Rhea 29251, 29252; MetaNetX MNXR101915

81. Ammonia ireversible transport (periplasm)
   H+ [periplasm] + Ammonium [periplasm] -> H+ [cytosol] + Ammonium [cytosol]
   Genes: k141_26_124
   MetaNetX MNXR101953

82. OXAt_1
   Oxalate [extracellular space] <-> Oxalate [cytosol]

83. PIMEtr
   Pimelate [extracellular space] -> Pimelate [cytosol]
   MetaNetX MNXR102846

84. Phosphate transport via ABC system, EC 3.6.3.27
   ATP [cytosol] + H2O [cytosol] + Phosphate [extracellular space] -> ADP [cytosol] + H+ [cytosol] + 2 Phosphate [cytosol]
   Genes: k141_37_78 or k141_49_29 or k141_49_30 or k141_49_31 or k141_49_32 or (k141_49_30 and k141_49_32) or (k141_49_31 and k141_49_32) or (k141_49_29 and k141_49_30 and k141_49_32) or (k141_49_29 and k141_49_31 and k141_49_32) or (k141_49_30 and k141_49_31 and k141_49_32) or (k141_49_29 and k141_49_30 and k141_49_31 and k141_49_32)
   Rhea 24440, 24441; MetaNetX MNXR102870

85. Phosphate transport in/out via three Na+ symporter
   3 Sodium [extracellular space] + Phosphate [extracellular space] -> 3 Sodium [cytosol] + Phosphate [cytosol]
   Genes: k141_95_129
   MetaNetX MNXR102874

86. Inorganic diphosphatase (sodium translocation)
   H2O [cytosol] + Sodium [cytosol] + Diphosphate [cytosol] -> H+ [cytosol] + Sodium [extracellular space] + 2 Phosphate [cytosol]
   Genes: k141_146_294
   MetaNetX MNXR103072

87. Diphosphate transport in via ABC system
   ATP [cytosol] + H2O [cytosol] + Diphosphate [extracellular space] -> ADP [cytosol] + H+ [cytosol] + Phosphate [cytosol] + Diphosphate [cytosol]
   Genes: k141_49_29 and k141_49_30 and k141_49_32
   MetaNetX MNXR103111

88. Diphosphate transporter,
   H+ [extracellular space] + Diphosphate [extracellular space] -> H+ [cytosol] + Diphosphate [cytosol]
   Genes: k141_37_78

89. L-proline transport via ABC system
   ATP [cytosol] + H2O [cytosol] + L-Proline [extracellular space] -> ADP [cytosol] + H+ [cytosol] + Phosphate [cytosol] + L-Proline [cytosol]
   Genes: k141_129_1 or k141_146_62 or k141_55_38 or k141_67_14 or (k141_88_6 and k141_88_7) or (k141_88_6 and k141_88_7 and k141_88_8)
   Rhea 29815, 29816; MetaNetX MNXR103210

90. Putrescine transport via ABC system, EC 3.6.3.31
   ATP [cytosol] + H2O [cytosol] + Putrescine [extracellular space] -> ADP [cytosol] + H+ [cytosol] + Phosphate [cytosol] + Putrescine [cytosol]
   Genes: k141_129_1 or k141_26_16 or (k141_26_16 and k141_26_17) or (k141_26_16 and k141_26_18) or (k141_26_16 and k141_26_18 and k141_26_19) or (k141_26_16 and k141_26_17 and k141_26_18 and k141_26_19)
   Rhea 29995, 29996; MetaNetX MNXR103338

91. Agmatine/putrescine antiporter (periplasm)
   Agmatine [periplasm] + Putrescine [cytosol] <-> Agmatine [cytosol] + Putrescine [periplasm]
   MetaNetX MNXR95553

92. Raffinose transport in via proton symport
   H+ [extracellular space] + Raffinose [extracellular space] -> H+ [cytosol] + Raffinose [cytosol]
   MetaNetX MNXR103416

93. Riboflavin transport in via proton symport
   H+ [extracellular space] + Riboflavin C17H20N4O6 [extracellular space] -> H+ [cytosol] + Riboflavin C17H20N4O6 [cytosol]
   Genes: k141_26_1
   MetaNetX MNXR104030

94. SALCt
   Salicylate [extracellular space] <-> Salicylate [cytosol]

95. L-serine transport via ABC system (periplasm)
   ATP [cytosol] + H2O [cytosol] + L-Serine [periplasm] -> ADP [cytosol] + H+ [cytosol] + Phosphate [cytosol] + L-Serine [cytosol]
   Genes: k141_121_36
   MetaNetX MNXR104351

96. Siderophore Mediated Iron Acquisition: Staphyloferrin A transport via ABC
   ATP [cytosol] + H2O [cytosol] + Iron bound extracellular staphyloferrin B [extracellular space] -> ADP [cytosol] + Fe2+ [cytosol] + H+ [cytosol] + Phosphate [cytosol] + Staphyloferrin B [cytosol]
   Genes: k141_131_38

97. STFRNBt
   Staphyloferrin B [cytosol] -> Staphyloferrin B [extracellular space]

98. Siderophore Mediated Iron Acquisition: Staphyloferrin B transport via ABC
   ATP [cytosol] + H2O [cytosol] + Iron bound extracellular staphyloferrin A [extracellular space] -> ADP [cytosol] + Fe2+ [cytosol] + H+ [cytosol] + Phosphate [cytosol] + Staphyloferrin A [cytosol]
   Genes: k141_131_38 and k141_143_101

99. Siderophore Mediated Iron Acquisition: Staphyloferrin A export
   ATP [cytosol] + H2O [cytosol] + Staphyloferrin A [cytosol] -> ADP [cytosol] + H+ [cytosol] + Phosphate [cytosol] + Staphyloferrin A [extracellular space]
   Genes: k141_131_38

100. Sulfate transport in via proton symport
   H+ [extracellular space] + Sulfate [extracellular space] -> H+ [cytosol] + Sulfate [cytosol]
   Genes: k141_84_22
   Rhea 28574, 28575; MetaNetX MNXR104466

101. Spermidine transport via ABC system, EC 3.6.3.31
   ATP [cytosol] + H2O [cytosol] + Spermidine [extracellular space] -> ADP [cytosol] + H+ [cytosol] + Phosphate [cytosol] + Spermidine [cytosol]
   Genes: k141_26_16 or k141_26_18 or (k141_26_16 and k141_26_17) or (k141_26_16 and k141_26_18) or (k141_26_16 and k141_26_18 and k141_26_19) or (k141_26_16 and k141_26_17 and k141_26_18 and k141_26_19)
   Rhea 29999, 30000; MetaNetX MNXR104494

102. Sulfate transport via ABC system, EC 3.6.3.25
   ATP [cytosol] + H2O [cytosol] + Sulfate [extracellular space] -> ADP [cytosol] + H+ [cytosol] + Phosphate [cytosol] + Sulfate [cytosol]
   Genes: k141_104_54 or k141_84_22
   Rhea 10192, 10193; MetaNetX MNXR104655

103. Sulfur diffusion
   Sulfur [extracellular space] <-> Sulfur [cytosol]
   Genes: none (spontaneous)
   MetaNetX MNXR138845

104. D-tartrate transport (transport mechanism unknown - evidence from biolog data)
   D-tartrate [extracellular space] <-> D-tartrate [cytosol]

105. Taurine transport via ABC system, EC 3.6.3.36
   ATP [cytosol] + H2O [cytosol] + Taurine [extracellular space] -> ADP [cytosol] + H+ [cytosol] + Phosphate [cytosol] + Taurine [cytosol]
   Genes: k141_38_3 or k141_65_200
   Rhea 14613, 14614; MetaNetX MNXR104732

106. Thiamine transport via ABC system
   ATP [cytosol] + H2O [cytosol] + Thiamin [extracellular space] -> ADP [cytosol] + H+ [cytosol] + Phosphate [cytosol] + Thiamin [cytosol]
   Genes: k141_122_7
   MetaNetX MNXR138862

107. Urate permease
   H+ [extracellular space] + Urate [extracellular space] -> H+ [cytosol] + Urate [cytosol]
   Genes: k141_14_27 or k141_64_12
   MetaNetX MNXR105146

108. Uracil transport in via proton symport
   H+ [extracellular space] + Uracil [extracellular space] -> H+ [cytosol] + Uracil [cytosol]
   Genes: k141_14_27 or k141_64_12
   Rhea 29239, 29240; MetaNetX MNXR105148

109. L-valine transport via ABC system
   ATP [cytosol] + H2O [cytosol] + L-Valine [extracellular space] -> ADP [cytosol] + H+ [cytosol] + Phosphate [cytosol] + L-Valine [cytosol]
   Genes: k141_104_56 or k141_146_62 or k141_55_38 or k141_67_14
   Rhea 29803, 29804; MetaNetX MNXR105187

110. Xanthine transport in via proton symport
   H+ [extracellular space] + Xanthine [extracellular space] -> H+ [cytosol] + Xanthine [cytosol]
   Genes: k141_14_27 or k141_64_12
   Rhea 29663, 29664; MetaNetX MNXR105227

111. Xylotriose ABC transport
   ATP [cytosol] + H2O [cytosol] + Xylotriose [extracellular space] -> ADP [cytosol] + H+ [cytosol] + Phosphate [cytosol] + Xylotriose [cytosol]
   Genes: k141_10_44
   MetaNetX MNXR105250

112. Oligo-xylan ABC transport
   ATP [cytosol] + H2O [cytosol] + Xylan (4 backbone units, 1 glcur side chain) [extracellular space] -> ADP [cytosol] + H+ [cytosol] + Phosphate [cytosol] + Xylan (4 backbone units, 1 glcur side chain) [cytosol]
   Genes: k141_10_44
   MetaNetX MNXR105251

113. Xylobiose ABC transport
   ATP [cytosol] + H2O [cytosol] + Xylobiose [extracellular space] -> ADP [cytosol] + H+ [cytosol] + Phosphate [cytosol] + Xylobiose [cytosol]
   Genes: k141_10_44
   MetaNetX MNXR105252

114. D-xylose transport via ABC system
   ATP [cytosol] + H2O [cytosol] + D-Xylose [extracellular space] -> ADP [cytosol] + H+ [cytosol] + Phosphate [cytosol] + D-Xylose [cytosol]
   Genes: k141_10_44 or k141_26_142
   Rhea 29899, 29900; MetaNetX MNXR105268

115. D-xylose transport in via proton symport
   H+ [extracellular space] + D-Xylose [extracellular space] -> H+ [cytosol] + D-Xylose [cytosol]
   Genes: k141_144_60 or k141_146_94
   Rhea 28959, 28960; MetaNetX MNXR105271

116. Zinc transport via ABC system, EC 3.6.3.5
   ATP [cytosol] + H2O [cytosol] + Zinc [extracellular space] -> ADP [cytosol] + H+ [cytosol] + Phosphate [cytosol] + Zinc [cytosol]
   Genes: k141_106_82 or k141_144_138 or k141_146_73 or k141_95_112 or (k141_106_82 and k141_12_51)
   Rhea 29795, 29796; MetaNetX MNXR105281

117. Facilitated diffusion
   Folate [extracellular space] -> Folate [cytosol]
   Genes: k141_26_1
   MetaNetX MNXR105408

118. Acetoin transport via ABC system
   R Acetoin [extracellular space] + ATP [cytosol] + H2O [cytosol] -> R Acetoin [cytosol] + ADP [cytosol] + H+ [cytosol] + Phosphate [cytosol]
   Genes: k141_103_8 or (k141_26_1 and k141_64_20)
   MetaNetX MNXR95424

119. Acetoin efflux  via ABC system
   R Acetoin [cytosol] + ATP [cytosol] + H2O [cytosol] -> R Acetoin [extracellular space] + ADP [cytosol] + H+ [cytosol] + Phosphate [cytosol]
   Genes: k141_26_1 and k141_64_20
   MetaNetX MNXR95425

120. Cobalt (Co+2) transport via diffusion (extracellular to cytoplasm)
   Co2+ [cytosol] <-> Co2+ [extracellular space]
   Genes: k141_146_290 or k141_37_131
   Rhea 28578, 28579; MetaNetX MNXR96821

121. Cobalt transport via ABC system
   ATP [cytosol] + Co2+ [extracellular space] + H2O [cytosol] -> ADP [cytosol] + Co2+ [cytosol] + H+ [cytosol] + Phosphate [cytosol]
   Genes: k141_131_104 or k141_146_73 or k141_59_15 or k141_65_200 or k141_67_14
   Rhea 32779, 32780; MetaNetX MNXR96862

122. Copper transport via ABC system, EC 3.6.3.4
   ATP [cytosol] + Copper [extracellular space] + H2O [cytosol] -> ADP [cytosol] + Copper [cytosol] + H+ [cytosol] + Phosphate [cytosol]
   Genes: k141_65_147
   Rhea 10376, 10377; MetaNetX MNXR96952

123. Copper export via ATPase, EC 3.6.3.4
   ATP [cytosol] + Copper [cytosol] + H2O [cytosol] -> ADP [cytosol] + Copper [extracellular space] + H+ [cytosol] + Phosphate [cytosol]
   Genes: k141_65_147
   Rhea 10376, 10377; MetaNetX MNXR96950

124. LACLt2
   L-Lactate [extracellular space] <-> L-Lactate [cytosol]
   Genes: k141_10_72

125. Malate HNa lactate antiporter
   2 H+ [extracellular space] + L-Lactate [cytosol] + L-Malate [extracellular space] + Sodium [cytosol] -> 2 H+ [cytosol] + L-Lactate [extracellular space] + L-Malate [cytosol] + Sodium [extracellular space]
   Genes: k141_39_134
   MetaNetX MNXR101369

126. D-methionine transport via ABC system
   ATP [cytosol] + H2O [cytosol] + D-Methionine [extracellular space] -> ADP [cytosol] + H+ [cytosol] + D-Methionine [cytosol] + Phosphate [cytosol]
   Genes: k141_103_8 or k141_10_165 or k141_146_299 or k141_88_6 or (k141_146_62 and k141_88_7)
   Rhea 29767, 29768; MetaNetX MNXR101472

127. Methionine antiporter
   H+ [extracellular space] + D-Methionine [cytosol] -> H+ [cytosol] + D-Methionine [extracellular space]
   Genes: k141_26_40

128. Magnesium transport via ABC system, EC 3.6.3.2
   ATP [cytosol] + H2O [cytosol] + Magnesium [extracellular space] -> ADP [cytosol] + H+ [cytosol] + Magnesium [cytosol] + Phosphate [cytosol]
   Genes: k141_146_290 or k141_55_127
   Rhea 10260, 10261; MetaNetX MNXR101505

129. Magnesium transport in/out via permease (no H+)
   Magnesium [cytosol] <-> Magnesium [extracellular space]
   Genes: k141_146_290 or k141_14_38 or k141_34_42 or k141_37_131
   Rhea 29827, 29828; MetaNetX MNXR101507

130. Manganese transport via ABC system, EC 3.6.3.35
   ATP [cytosol] + H2O [cytosol] + Manganese [extracellular space] -> ADP [cytosol] + H+ [cytosol] + Manganese [cytosol] + Phosphate [cytosol]
   Genes: k141_106_82 or k141_122_7 or (k141_106_82 and k141_12_51)
   Rhea 17365, 17366; MetaNetX MNXR101680

131. Mn2t
   2 H+ [extracellular space] + Manganese [cytosol] -> 2 H+ [cytosol] + Manganese [extracellular space]
   Genes: k141_141_134

132. Manganese transport in via proton symport
   H+ [extracellular space] + Manganese [extracellular space] -> H+ [cytosol] + Manganese [cytosol]
   Genes: k141_141_134
   Rhea 29007, 29008; MetaNetX MNXR101681

133. Molybdate transport via ABC system, EC 3.6.3.29
   ATP [cytosol] + H2O [cytosol] + Molybdate [extracellular space] -> ADP [cytosol] + H+ [cytosol] + Molybdate [cytosol] + Phosphate [cytosol]
   Genes: k141_82_9
   Rhea 22020, 22021; MetaNetX MNXR101689

134. T06232b, EC 3.6.3.29
   ATP [cytosol] + H2O [cytosol] + Molybdate [cytosol] -> ADP [cytosol] + H+ [cytosol] + Molybdate [extracellular space] + Phosphate [cytosol]
   Genes: k141_82_9

135. Nickel transport via ABC system, EC 3.6.3.24
   ATP [cytosol] + H2O [cytosol] + Nickel [extracellular space] -> ADP [cytosol] + H+ [cytosol] + Nickel [cytosol] + Phosphate [cytosol]
   Genes: k141_95_98
   Rhea 15557, 15558; MetaNetX MNXR101959

136. Nickel transport in/out via permease(noH+)
   Nickel [cytosol] <-> Nickel [extracellular space]
   Genes: k141_37_131
   Rhea 29831, 29832; MetaNetX MNXR101958

137. D-ribose transport via ABC system, EC 3.6.3.17
   ATP [cytosol] + H2O [cytosol] + D-Ribose [extracellular space] -> ADP [cytosol] + H+ [cytosol] + Phosphate [cytosol] + D-Ribose [cytosol]
   Genes: k141_146_299 or k141_26_142
   Rhea 29903, 29904; MetaNetX MNXR104034

138. D ribose transport out via ABC system
   ATP [cytosol] + H2O [cytosol] + D-Ribose [cytosol] -> ADP [cytosol] + H+ [cytosol] + Phosphate [cytosol] + D-Ribose [extracellular space]
   Genes: k141_146_299
   Rhea 29903, 29904; MetaNetX MNXR104035

Genes: k141_103_8, k141_26_1, k141_64_20, k141_104_56, k141_146_62, k141_55_38, k141_67_14, k141_144_60, k141_71_14, k141_104_54, k141_95_98, k141_95_142, k141_28_26, k141_95_112, k141_88_6, k141_10_165, k141_104_55, k141_146_290, k141_37_131, k141_131_104, k141_146_73, k141_59_15, k141_65_200, k141_42_22, k141_124_40, k141_65_147, k141_14_30, k141_131_38, k141_28_15, k141_82_9, k141_143_101, k141_106_82, k141_131_39, k141_143_100, k141_26_16, k141_95_84, k141_10_108, k141_26_81, k141_64_168, k141_39_85, k141_143_55, k141_143_52, k141_146_84, k141_146_94, k141_10_58, k141_55_20, k141_149_15, k141_88_7, k141_88_8, k141_121_36, k141_10_44, k141_122_7, k141_26_116, k141_55_88, k141_33_1, k141_13_1, k141_13_2, k141_33_21, k141_13_3, k141_14_40, k141_10_72, k141_19_8, k141_39_134, k141_146_299, k141_26_40, k141_55_127, k141_14_38, k141_34_42, k141_12_51, k141_141_134, k141_65_165, k141_65_166, k141_65_168, k141_65_170, k141_37_109, k141_37_32, k141_143_6, k141_36_24, k141_26_124, k141_37_78, k141_49_29, k141_49_30, k141_49_31, k141_49_32, k141_95_129, k141_146_294, k141_129_1, k141_26_17, k141_26_18, k141_26_19, k141_26_142, k141_84_22, k141_38_3, k141_14_27, k141_64_12, k141_144_138

Subsystem: Transport